SRR9205638.asm1 (Gibbons-Lab/2021_microbiome_course_data): Amino acid metabolism: Valine, Leucine and Isoleucine biosynthesis
Organism: an organism or community that the file does not name
3 reactions and 2 genes.
The model file names no subsystems; reactions are grouped by the subsystem or pathway that their identifiers have in BiGG, VMH, KEGG or MetaCyc, so a group may be only a fragment of its pathway.

1. Acetolactate synthase (step 2)
   2-(alpha-Hydroxyethyl)thiamine diphosphate + Pyruvate → (S)-2-Acetolactate + Thiamine diphosphate  (cytosol)
   Genes: k141_65_30

2. Ketol-acid reductoisomerase
   (S)-2-Aceto-2-hydroxybutanoate → (R)-3-Hydroxy-3-methyl-2-oxopentanoate  (cytosol)
   Genes: k141_65_28

3. Ketol-acid reductoisomerase, (R)-2,3-Dihydroxy-3-methylpentanoate forming
   (R)-3-Hydroxy-3-methyl-2-oxopentanoate + H+ + NADPH → (R)-2,3-Dihydroxy-3-methylpentanoate + NADP+  (cytosol)
   Genes: k141_65_28